1262809.0 (lanl/friendlyNets): Transport
Organism: Clostridium sp. CAG:451
68 reactions and 8 genes.
The model file names no subsystems; reactions are grouped by the subsystem or pathway that their identifiers have in BiGG, VMH, KEGG or MetaCyc, so a group may be only a fragment of its pathway.

- Pb [cytosol] + H2O [cytosol] + ATP [cytosol] → ADP [cytosol] + Pb [extracellular space] + Phosphate [cytosol] + H+ [cytosol]. Lead (Pb+2) ABC transporter, encoded by CDE74494.1 or CDE73538.1 or CDE73758.1.
- Cd2+ [cytosol] + H2O [cytosol] + ATP [cytosol] → Cd2+ [extracellular space] + ADP [cytosol] + Phosphate [cytosol] + H+ [cytosol]. Cadmium-translocating P-type ATPase (EC 3.6.3.3, 3.6.3.46, 3.A.3.-.-), encoded by CDE74494.1 or CDE73538.1 or CDE73758.1.
- Ca2+ [cytosol] + H+ [extracellular space] ⇌ Ca2+ [extracellular space] + H+ [cytosol]. calcium transport in/out via proton antiporter (EC 2.A.19.-.-), encoded by CDE74308.1.
- Phosphate [extracellular space] + H2O [cytosol] + ATP [cytosol] → ADP [cytosol] + 2 Phosphate [cytosol] + H+ [cytosol]. phosphate-transporting ATPase (EC 3.6.3.27, 3.A.1.7.-, 7.3.2.1), encoded by CDE74328.1.
- Na+ [extracellular space] + H+ [cytosol] ⇌ Na+ [cytosol] + H+ [extracellular space]. Proton sodium antiport, encoded by CDE74308.1.
- BET [extracellular space] + H+ [extracellular space] ⇌ BET [cytosol] + H+ [cytosol]. Glycine betaine transport via proton symport, reversible (EC 2.A.1.6.-), encoded by CDE74189.1.
- Co2+ [cytosol] ⇌ Co2+ [extracellular space]. cobalt (Co+2) transport via diffusion (extracellular to periplasm), encoded by CDE73480.1.
- Nitrate [cytosol] + 2 H+ [cytosol] + Ubiquinol-8 [cytosol] → Nitrite [cytosol] + H2O [cytosol] + 2 H+ [extracellular space] + Ubiquinone-8 [cytosol]. Nitrate reductase (Ubiquinol-8) (periplasm) (EC 1.7.99.4), encoded by CDE73768.1.
- Cytochrome-C-red [cytosol] + 3 H+ [extracellular space] + Nitrate [cytosol] ⇌ Cytochrome-C-ox [cytosol] + H2O [cytosol] + Nitrite [cytosol]. Nitrate reductase cytochrome-c type (2 protons translocated), encoded by CDE73768.1.
- Hg2+ [cytosol] + H2O [cytosol] + ATP [cytosol] → Hg2+ [extracellular space] + ADP [cytosol] + Phosphate [cytosol] + H+ [cytosol]. Mercury (Hg+2) ABC transporter (periplasm), encoded by CDE74494.1 or CDE73538.1 or CDE73758.1.
- H2O [cytosol] → H2O [extracellular space]. H2Ot5, no gene assigned.
- fe3 [extracellular space] + H2O [cytosol] + ATP [cytosol] → fe3 [cytosol] + ADP [cytosol] + Phosphate [cytosol] + H+ [cytosol]. ATP phosphohydrolase (ferric-ion-transporting) (EC 3.6.3.30, 7.2.2.e), no gene assigned.
- CO2 [extracellular space] ⇌ CO2 [cytosol]. CO2 transporter via diffusion, no gene assigned.
- H+ [extracellular space] + 4-Hydroxybenzoate [extracellular space] → 4-Hydroxybenzoate [cytosol] + H+ [cytosol]. 4-Hydroxybenzoate transport via proton symport, no gene assigned.
- CoA [extracellular space] → CoA [cytosol]. CoA transporter, no gene assigned.
- H+ [extracellular space] + Glycogen [extracellular space] → Glycogen [cytosol] + H+ [cytosol]. Glycogen transport via proton symport, no gene assigned.
- H+ [extracellular space] + Deoxyuridine [extracellular space] → H+ [cytosol] + Deoxyuridine [cytosol]. deoxyuridine transport in via proton symport (periplasm), no gene assigned.
- H2O [cytosol] + ATP [cytosol] + ala-L-Thr-L [extracellular space] → ADP [cytosol] + Phosphate [cytosol] + H+ [cytosol] + ala-L-Thr-L [cytosol]. Dipeptide transport via ABC system (ala-thr) (EC 3.A.1.5.-), no gene assigned.
- H+ [extracellular space] + Putrescine [extracellular space] → H+ [cytosol] + Putrescine [cytosol]. Transport of putrescine, extracellular, no gene assigned.
- Nicotinamide ribonucleotide [extracellular space] → Nicotinamide ribonucleotide [cytosol]. NMN permease (periplasm), no gene assigned.
- H2O [cytosol] + ATP [cytosol] + Gly-Met [extracellular space] → ADP [cytosol] + Phosphate [cytosol] + H+ [cytosol] + Gly-Met [cytosol]. oligopeptide-transporting ATPase (EC 3.6.3.23, 3.A.1.5.-), no gene assigned.
- 7-8-Diaminononanoate [cytosol] + H+ [cytosol] → H+ [extracellular space] + 7-8-Diaminononanoate [extracellular space]. Transport of 7,8-diaminononanoate, extracellular, no gene assigned.
- S-Adenosyl-L-methionine [extracellular space] + H+ [extracellular space] → S-Adenosyl-L-methionine [cytosol] + H+ [cytosol]. S-adenosylmethionine permease SAM3, no gene assigned.
- H+ [extracellular space] + Deoxyadenosine [extracellular space] → H+ [cytosol] + Deoxyadenosine [cytosol]. Transport of deoxyadenosine, extracellular, no gene assigned.
- H2O [cytosol] + ATP [cytosol] + Zn2+ [extracellular space] → ADP [cytosol] + Phosphate [cytosol] + Zn2+ [cytosol] + H+ [cytosol]. zinc transport via ABC system (EC 3.A.1.15.-, 7.2.2.s), no gene assigned.
- H+ [extracellular space] + Deoxycytidine [extracellular space] → H+ [cytosol] + Deoxycytidine [cytosol]. Transport of deoxycytidine, extracellular, no gene assigned.
- H+ [extracellular space] + L-Isoleucine [extracellular space] → H+ [cytosol] + L-Isoleucine [cytosol]. Branched chain amino acid:H+ symporter (Isoleucine), no gene assigned.
- NAD [cytosol] + 2.8 H+ [extracellular space] + 2-Demethylmenaquinol 8 [cytosol] → NADH [cytosol] + 3.8 H+ [cytosol] + 2-Demethylmenaquinone 8 [cytosol]. NADH dehydrogenase (demethylmenaquinone-8 & 2.8 protons) (EC 1.6.5.3), no gene assigned.
- H2O [cytosol] + ATP [cytosol] + Spermidine [extracellular space] → ADP [cytosol] + Phosphate [cytosol] + H+ [cytosol] + Spermidine [cytosol]. spermidine transport via ABC system (EC 3.6.3.31), no gene assigned.
- L-Arginine [extracellular space] + H+ [extracellular space] → L-Arginine [cytosol] + H+ [cytosol]. ARGt2, no gene assigned.
- H+ [extracellular space] + Deoxyguanosine [extracellular space] → H+ [cytosol] + Deoxyguanosine [cytosol]. deoxyguanosine transport in via proton symport (periplasm), no gene assigned.
- H2O [cytosol] + ATP [cytosol] + Gly-Gln [extracellular space] → ADP [cytosol] + Phosphate [cytosol] + H+ [cytosol] + Gly-Gln [cytosol]. oligopeptide-transporting ATPase (EC 3.6.3.23, 3.A.1.5.-), no gene assigned.
- H+ [extracellular space] + Riboflavin [extracellular space] → H+ [cytosol] + Riboflavin [cytosol]. riboflavin transport in via proton symport, no gene assigned.
- H2O [cytosol] + ATP [cytosol] + Heme [extracellular space] → ADP [cytosol] + Phosphate [cytosol] + Heme [cytosol] + H+ [cytosol]. Heme transport via ABC system, no gene assigned.
- H+ [extracellular space] + Cytosine [extracellular space] → H+ [cytosol] + Cytosine [cytosol]. cytosine transport in via proton symport, no gene assigned.
- H+ [extracellular space] + Thiamin [extracellular space] → Thiamin [cytosol] + H+ [cytosol]. Thiamine transporter, no gene assigned.
- L-Lysine [extracellular space] + H+ [extracellular space] → L-Lysine [cytosol] + H+ [cytosol]. L-lysine transport in via proton symport (periplasm), no gene assigned.
- H+ [extracellular space] + Chorismate [extracellular space] → Chorismate [cytosol] + H+ [cytosol]. chorismate transport in/out via proton symport, no gene assigned.
- L-Tryptophan [extracellular space] + H+ [extracellular space] → L-Tryptophan [cytosol] + H+ [cytosol]. L-tryptophan transport in via proton symport (EC 2.A.3.1.-), no gene assigned.
- NADP [extracellular space] → NADP [cytosol]. NADP transporter, no gene assigned.
- Mn2+ [extracellular space] + H+ [extracellular space] → Mn2+ [cytosol] + H+ [cytosol]. manganese transport in via proton symport (EC 2.A.55.-.-), no gene assigned.
- H2O [cytosol] + ATP [cytosol] + Ala-Leu [extracellular space] → ADP [cytosol] + Phosphate [cytosol] + H+ [cytosol] + Ala-Leu [cytosol]. oligopeptide-transporting ATPase (EC 3.6.3.23, 3.A.1.5.-), no gene assigned.
- H+ [extracellular space] + 8-Amino-7-oxononanoate [extracellular space] → H+ [cytosol] + 8-Amino-7-oxononanoate [cytosol]. Transport of 8-amino-7-oxononanoate, extracellular, no gene assigned.
- H+ [extracellular space] + L-Tyrosine [extracellular space] → H+ [cytosol] + L-Tyrosine [cytosol]. TYRt6 (EC 2.A.3.1.-), no gene assigned.
- H2O [cytosol] + ATP [cytosol] + meso-2,6-Diaminopimelate [extracellular space] → ADP [cytosol] + Phosphate [cytosol] + H+ [cytosol] + meso-2,6-Diaminopimelate [cytosol]. M-diaminopimelic acid ABC transport (periplasm) (EC 7.4.2.-), no gene assigned.
- H+ [cytosol] + K+ [extracellular space] → H+ [extracellular space] + K+ [cytosol]. potassium transport out via proton antiport (EC 2.A.37.-.-), no gene assigned.
- Thymidine [extracellular space] + Na+ [extracellular space] → Thymidine [cytosol] + Na+ [cytosol]. thymidine transport in via sodium symport, no gene assigned.
- H+ [extracellular space] + L-Valine [extracellular space] → H+ [cytosol] + L-Valine [cytosol]. L-valine transport in via proton symport, no gene assigned.
- H+ [extracellular space] + Folate [extracellular space] → H+ [cytosol] + Folate [cytosol]. folate transport via proton simport, no gene assigned.
- H+ [extracellular space] + Uracil [extracellular space] → H+ [cytosol] + Uracil [cytosol]. Uracil permease (EC 2.A.40.-.-), no gene assigned.
- H2O [cytosol] + ATP [cytosol] + gly-asn-L [extracellular space] → ADP [cytosol] + Phosphate [cytosol] + H+ [cytosol] + gly-asn-L [cytosol]. Dipeptide transport via ABC system (gly-asn) (EC 3.A.1.5.-), no gene assigned.
- H2O [cytosol] + ATP [cytosol] + Ala-His [extracellular space] → ADP [cytosol] + Phosphate [cytosol] + H+ [cytosol] + Ala-His [cytosol]. oligopeptide-transporting ATPase (EC 3.6.3.23, 3.A.1.5.-), no gene assigned.
- L-Phenylalanine [extracellular space] + H+ [extracellular space] → L-Phenylalanine [cytosol] + H+ [cytosol]. PHEt6 (EC 2.A.3.1.-), no gene assigned.
- 1,2-Diacyl-sn-glycerol dioctadecanoyl [extracellular space] → 1,2-Diacyl-sn-glycerol dioctadecanoyl [cytosol]. 1,2 diacylglycerol transport via flipping (periplasm to cytoplasm, n-C18:0), no gene assigned.
- H2O [cytosol] + ATP [cytosol] + GSH [extracellular space] → ADP [cytosol] + Phosphate [cytosol] + GSH [cytosol] + H+ [cytosol]. Reduced glutathione via ABC system (periplasm) (EC 7.4.2.i), no gene assigned.
- H2O [cytosol] + ATP [cytosol] + Ciliatine [extracellular space] → Ciliatine [cytosol] + ADP [cytosol] + Phosphate [cytosol] + H+ [cytosol]. 2-Aminoethylphosphonate transport via ABC system, no gene assigned.
- H2O [cytosol] + ATP [cytosol] + Ala-Ala [extracellular space] → ADP [cytosol] + Phosphate [cytosol] + H+ [cytosol] + Ala-Ala [cytosol]. D-alanyl-D-alanine (DalaDala) transport via ABC system (periplasm) (EC 3.6.3.23), no gene assigned.
- H+ [cytosol] + 2 Cl- [extracellular space] → H+ [extracellular space] + 2 Cl- [cytosol]. Chloride/proton antiport, no gene assigned.
- H+ [extracellular space] + Fe2+ [extracellular space] → H+ [cytosol] + Fe2+ [cytosol]. Transport of Fe2+, no gene assigned.
- H+ [extracellular space] + Nitrate [cytosol] + Ubiquinol-8 [cytosol] → H2O [cytosol] + Nitrite [cytosol] + Ubiquinone-8 [cytosol]. Nitrate reductase (Ubiquinol-8) (EC 1.7.99.4), no gene assigned.
- Cu2+ [extracellular space] + H2O [cytosol] + ATP [cytosol] → Cu2+ [cytosol] + ADP [cytosol] + Phosphate [cytosol] + H+ [cytosol]. Copper transport via ABC system, encoded by CDE74494.1 or CDE73538.1 or CDE73758.1.
- H2O [cytosol] + ATP [cytosol] + Cu2+ [cytosol] → ADP [cytosol] + Phosphate [cytosol] + Cu2+ [extracellular space] + H+ [cytosol]. Copper-transporting ATPase (EC 3.6.3.-, 3.6.3.4, 3.A.3.-.-), encoded by CDE74494.1 or CDE73538.1 or CDE73758.1.
- L-Proline [cytosol] ⇌ L-Proline [extracellular space]. L-proline transport via diffusion (extracellular to periplasm), encoded by CDE74189.1.
- H+ [extracellular space] + L-Proline [extracellular space] ⇌ H+ [cytosol] + L-Proline [cytosol]. L-proline transport in via proton symport, encoded by CDE74189.1.
- Mg [cytosol] ⇌ Mg [extracellular space]. magnesium transport in/out via permease (no H+) (EC 1.A.35.-.-), encoded by CDE73480.1.
- H2O [cytosol] + ATP [cytosol] + Mg [extracellular space] → ADP [cytosol] + Phosphate [cytosol] + H+ [cytosol] + Mg [cytosol]. Mg2+-importing ATPase (EC 3.6.3.2, 7.2.2.m), no gene assigned.
- cytochrome-aa-red [cytosol] + 0.5 O2 [cytosol] + 4 H+ [cytosol] → cytochrome-aa-ox [cytosol] + H2O [cytosol] + 2 H+ [extracellular space]. cytochrome-aa oxidase (2 protons translocated), no gene assigned.
- Menaquinol 8 [cytosol] + cytochrome-aa-ox [cytosol] → 2 H+ [extracellular space] + Menaquinone 8 [cytosol] + cytochrome-aa-red [cytosol]. cytochrome-aa reductase (menaquinol: 2 protons), no gene assigned.